A KEGG organism pathway
Organism: Chryseobacterium capnotolerans (Prokaryotes > Bacteria > Bacteroidota > Chryseobacterium)
The steps and any description are KEGG's general ones. This genome's genes are matched to them by orthology.

Reaction sequence 1:
1. Pyruvate => (S)-2-Acetolactate. (S)-2-Acetolactate + CO2 <=> 2 Pyruvate (R00226, EC 2.2.1.6). Catalysed by acetolactate synthase I/II/III large subunit: ilvB (H5J24_02160), ilvB (H5J24_14695); acetolactate synthase I/III small subunit: H5J24_02165, H5J24_14690.
2. (S)-2-Acetolactate <=> 3-Hydroxy-3-methyl-2-oxobutanoic acid (R05071, EC 1.1.1.86). Catalysed by ketol-acid reductoisomerase: ilvC (H5J24_14685).
3. 3-Hydroxy-3-methyl-2-oxobutanoic acid => (R)-2,3-Dihydroxy-3-methylbutanoate. (R)-2,3-Dihydroxy-3-methylbutanoate + NADP+ <=> 3-Hydroxy-3-methyl-2-oxobutanoic acid + NADPH + H+ (R04440, EC 1.1.1.86). Catalysed by ketol-acid reductoisomerase: ilvC.
- Alternative to steps 2-3: (S)-2-Acetolactate => (R)-2,3-Dihydroxy-3-methylbutanoate. (R)-2,3-Dihydroxy-3-methylbutanoate + NADP+ <=> (S)-2-Acetolactate + NADPH + H+ (R04439, EC 1.1.1.86). Catalysed by ketol-acid reductoisomerase: ilvC.
4. (R)-2,3-Dihydroxy-3-methylbutanoate => 3-Methyl-2-oxobutanoic acid. (R)-2,3-Dihydroxy-3-methylbutanoate <=> 3-Methyl-2-oxobutanoic acid + H2O (R04441, EC 4.2.1.9). Catalysed by dihydroxy-acid dehydratase: ilvD (H5J24_14700).
5. 3-Methyl-2-oxobutanoic acid <=> L-Valine. L-Valine + 2-Oxoglutarate <=> 3-Methyl-2-oxobutanoic acid + L-Glutamate (R01214, EC 2.6.1.42). Catalysed by branched-chain amino acid aminotransferase: H5J24_11515, ilvE (H5J24_14705).
6. New starting compound: 2-Oxobutanoate => (S)-2-Aceto-2-hydroxybutanoate. Pyruvate + 2-Oxobutanoate <=> (S)-2-Aceto-2-hydroxybutanoate + CO2 (R08648, EC 2.2.1.6). Catalysed by acetolactate synthase I/II/III large subunit: ilvB; acetolactate synthase I/III small subunit: H5J24_02165, H5J24_14690.
7. (S)-2-Aceto-2-hydroxybutanoate <=> (R)-3-Hydroxy-3-methyl-2-oxopentanoate (R05069, EC 1.1.1.86). Catalysed by ketol-acid reductoisomerase: ilvC.
8. (R)-3-Hydroxy-3-methyl-2-oxopentanoate => (R)-2,3-Dihydroxy-3-methylpentanoate. (R)-2,3-Dihydroxy-3-methylpentanoate + NADP+ <=> (R)-3-Hydroxy-3-methyl-2-oxopentanoate + NADPH + H+ (R05068, EC 1.1.1.86). Catalysed by ketol-acid reductoisomerase: ilvC.
9. (R)-2,3-Dihydroxy-3-methylpentanoate => (S)-3-Methyl-2-oxopentanoic acid. (R)-2,3-Dihydroxy-3-methylpentanoate <=> (S)-3-Methyl-2-oxopentanoic acid + H2O (R05070, EC 4.2.1.9). Catalysed by dihydroxy-acid dehydratase: ilvD.
10. (S)-3-Methyl-2-oxopentanoic acid <=> L-Isoleucine. L-Isoleucine + 2-Oxoglutarate <=> (S)-3-Methyl-2-oxopentanoic acid + L-Glutamate (R02199, EC 2.6.1.42). Catalysed by branched-chain amino acid aminotransferase: H5J24_11515, ilvE.

Reaction sequence 2:
1. Oxaloacetate + Acetyl-CoA => Citrate. Citrate + CoA <=> Acetyl-CoA + H2O + Oxaloacetate (R00351, EC 2.3.3.1, 2.3.3.5). Catalysed by citrate synthase: H5J24_20020; 2-methylcitrate synthase: prpC (H5J24_05965).
2. Citrate => Isocitrate. Citrate <=> cis-Aconitate + H2O (R01325, EC 4.2.1.3). Catalysed by aconitate hydratase 2 / 2-methylisocitrate dehydratase: H5J24_24240; aconitate hydratase A / 2-methylisocitrate dehydratase: H5J24_24235. Then: Isocitrate <=> cis-Aconitate + H2O (R01900, EC 4.2.1.3). Catalysed by aconitate hydratase 2 / 2-methylisocitrate dehydratase: H5J24_24240; aconitate hydratase A / 2-methylisocitrate dehydratase: H5J24_24235. Alternatively: Citrate <=> Isocitrate (R01324, EC 4.2.1.3). Catalysed by aconitate hydratase 2 / 2-methylisocitrate dehydratase: H5J24_24240; aconitate hydratase A / 2-methylisocitrate dehydratase: H5J24_24235.
3. Isocitrate => 2-Oxoglutarate. Isocitrate + NADP+ <=> Oxalosuccinate + NADPH + H+ (R01899, EC 1.1.1.42). Catalysed by isocitrate dehydrogenase: H5J24_07080. Then: Oxalosuccinate <=> 2-Oxoglutarate + CO2 (R00268, EC 1.1.1.42). Catalysed by isocitrate dehydrogenase: H5J24_07080. Alternatively: Isocitrate + NADP+ <=> 2-Oxoglutarate + CO2 + NADPH + H+ (R00267, EC 1.1.1.42). Catalysed by isocitrate dehydrogenase: H5J24_07080.

Reaction sequence 3:
1. 3-Methyl-2-oxobutanoic acid + Acetyl-CoA => alpha-Isopropylmalate. alpha-Isopropylmalate + CoA <=> Acetyl-CoA + 3-Methyl-2-oxobutanoic acid + H2O (R01213, EC 2.3.3.13). Catalysed by 2-isopropylmalate synthase: H5J24_10115.
2. alpha-Isopropylmalate => (2R,3S)-3-Isopropylmalate. alpha-Isopropylmalate <=> 2-Isopropylmaleate + H2O (R03968, EC 4.2.1.33). Catalysed by 3-isopropylmalate/(R)-2-methylmalate dehydratase large subunit: leuC (H5J24_10110); 3-isopropylmalate/(R)-2-methylmalate dehydratase small subunit: leuD (H5J24_10105). Then: (2R,3S)-3-Isopropylmalate <=> 2-Isopropylmaleate + H2O (R04001, EC 4.2.1.33). Catalysed by 3-isopropylmalate/(R)-2-methylmalate dehydratase large subunit: leuC; 3-isopropylmalate/(R)-2-methylmalate dehydratase small subunit: leuD.
3. (2R,3S)-3-Isopropylmalate => 4-Methyl-2-oxopentanoate. (2R,3S)-3-Isopropylmalate + NAD+ <=> (2S)-2-Isopropyl-3-oxosuccinate + NADH + H+ (R04426, EC 1.1.1.85). Catalysed by 3-isopropylmalate dehydrogenase: leuB (H5J24_10100). Then: 4-Methyl-2-oxopentanoate + CO2 <=> (2S)-2-Isopropyl-3-oxosuccinate (R01652). Non-enzymatic.

Reaction sequence 4 (genes listed for only part of it):
1. Pyruvate => (R)-2-Methylmalate. Reaction R07399. No gene is listed for this step.
2. (R)-2-Methylmalate => 2-Methylmaleate. (R)-2-Methylmalate <=> 2-Methylmaleate + H2O (R03896, EC 4.2.1.35). Catalysed by 3-isopropylmalate/(R)-2-methylmalate dehydratase large subunit: leuC; 3-isopropylmalate/(R)-2-methylmalate dehydratase small subunit: leuD.
3. 2-Methylmaleate => D-erythro-3-Methylmalate. 2-Methylmaleate + H2O <=> D-erythro-3-Methylmalate (R03898, EC 4.2.1.35). Catalysed by 3-isopropylmalate/(R)-2-methylmalate dehydratase large subunit: leuC; 3-isopropylmalate/(R)-2-methylmalate dehydratase small subunit: leuD.
4. D-erythro-3-Methylmalate => 2-Oxobutanoate. 2-Oxobutanoate + CO2 + NADH + H+ <=> D-erythro-3-Methylmalate + NAD+ (R00994, EC 1.1.1.85). Catalysed by 3-isopropylmalate dehydrogenase: leuB.

Further reactions:
- N-Acetyl-L-glutamate 5-phosphate => N-Acetyl-L-glutamate 5-semialdehyde. N-Acetyl-L-glutamate 5-semialdehyde + Orthophosphate + NADP+ <=> N-Acetyl-L-glutamate 5-phosphate + NADPH + H+ (R03443, EC 1.2.1.38). Catalysed by N-acetyl-gamma-glutamyl-phosphate reductase: H5J24_13070.
- N-Acetylornithine => L-Ornithine. N-Acetylornithine + H2O <=> Acetate + L-Ornithine (R00669, EC 3.5.1.16). Catalysed by acetylornithine deacetylase: H5J24_13050.
- L-Aspartate => 4-Phospho-L-aspartate. ATP + L-Aspartate <=> ADP + 4-Phospho-L-aspartate (R00480, EC 2.7.2.4). Catalysed by aspartate kinase: H5J24_04430.
- 4-Phospho-L-aspartate => L-Aspartate 4-semialdehyde. L-Aspartate 4-semialdehyde + Orthophosphate + NADP+ <=> 4-Phospho-L-aspartate + NADPH + H+ (R02291, EC 1.2.1.11). Catalysed by aspartate-semialdehyde dehydrogenase: H5J24_21120.
- Links 2-Oxoglutarate + L-Phenylalanine and L-Glutamate + Phenylpyruvate. L-Phenylalanine + 2-Oxoglutarate <=> Phenylpyruvate + L-Glutamate (R00694, EC 2.6.1.1). Catalysed by aspartate aminotransferase: H5J24_02445, H5J24_08805, H5J24_11415.
- Links 2-Oxoglutarate + L-Tyrosine and L-Glutamate + 3-(4-Hydroxyphenyl)pyruvate. L-Tyrosine + 2-Oxoglutarate <=> 3-(4-Hydroxyphenyl)pyruvate + L-Glutamate (R00734, EC 2.6.1.1). Catalysed by aspartate aminotransferase: H5J24_02445, H5J24_08805, H5J24_11415.
- 2-Oxoglutarate => Succinyl-CoA. 2-Oxoglutarate + CoA + NAD+ <=> Succinyl-CoA + CO2 + NADH + H+ (R08549, EC 1.2.1.105). Catalysed by 2-oxoglutarate dehydrogenase E1 component: H5J24_08290; dihydrolipoyl dehydrogenase: lpdA (H5J24_05810), lpdA (H5J24_08000), lpdA (H5J24_13330); 2-oxoglutarate dehydrogenase E2 component (dihydrolipoamide succinyltransferase): odhB (H5J24_08295), H5J24_08385.
- 2-Oxoadipate => Glutaryl-CoA. 2-Oxoadipate + CoA + NAD+ <=> Glutaryl-CoA + CO2 + NADH + H+ (R01933, EC 1.2.1.-). Catalysed by dihydrolipoyl dehydrogenase: lpdA; 2-oxoglutarate dehydrogenase E2 component (dihydrolipoamide succinyltransferase): odhB, H5J24_08385.
- Pyruvate => Acetyl-CoA. Pyruvate + CoA + NAD+ <=> Acetyl-CoA + CO2 + NADH + H+ (R00209, EC 1.2.1.104). Catalysed by pyruvate dehydrogenase E1 component subunit alpha: pdhA (H5J24_11085); pyruvate dehydrogenase E1 component subunit beta: H5J24_02785; dihydrolipoyl dehydrogenase: lpdA; pyruvate dehydrogenase E2 component (dihydrolipoyllysine-residue acetyltransferase): H5J24_11080.
- 3-Methyl-2-oxobutanoic acid => 2-Methylpropanoyl-CoA. 3-Methyl-2-oxobutanoic acid + CoA + NAD+ <=> 2-Methylpropanoyl-CoA + CO2 + NADH + H+ (R01210, EC 1.2.1.25). Catalysed by dihydrolipoyl dehydrogenase: lpdA; 2-oxoisovalerate dehydrogenase E1 component: H5J24_14500.
- 2-Oxobutanoate <=> (S)-2-Aminobutanoate. (S)-2-Aminobutanoate + 2-Oxoglutarate <=> 2-Oxobutanoate + L-Glutamate (R10991, EC 2.6.1.42). Catalysed by branched-chain amino acid aminotransferase: H5J24_11515, ilvE.
- (S)-3-Methyl-2-oxopentanoic acid => (S)-2-Methylbutanoyl-CoA. (S)-3-Methyl-2-oxopentanoic acid + CoA + NAD+ <=> (S)-2-Methylbutanoyl-CoA + CO2 + NADH + H+ (R03171, EC 1.2.1.25). Catalysed by dihydrolipoyl dehydrogenase: lpdA; 2-oxoisovalerate dehydrogenase E1 component: H5J24_14500.
- Oxaloacetate <=> L-Aspartate. L-Aspartate + 2-Oxoglutarate <=> Oxaloacetate + L-Glutamate (R00355, EC 2.6.1.1). Catalysed by aspartate aminotransferase: H5J24_02445, H5J24_08805, H5J24_11415.
- alpha-Isopropylmalate => (2R,3S)-3-Isopropylmalate. (2R,3S)-3-Isopropylmalate <=> alpha-Isopropylmalate (R10170, EC 4.2.1.33). Catalysed by 3-isopropylmalate/(R)-2-methylmalate dehydratase large subunit: leuC; 3-isopropylmalate/(R)-2-methylmalate dehydratase small subunit: leuD.
- (2R,3S)-3-Isopropylmalate => 4-Methyl-2-oxopentanoate. (2R,3S)-3-Isopropylmalate + NAD+ <=> 4-Methyl-2-oxopentanoate + CO2 + NADH + H+ (R10052, EC 1.1.1.85). Catalysed by 3-isopropylmalate dehydrogenase: leuB.
- 4-Methyl-2-oxopentanoate <=> L-Leucine. L-Leucine + 2-Oxoglutarate <=> 4-Methyl-2-oxopentanoate + L-Glutamate (R01090, EC 2.6.1.42). Catalysed by branched-chain amino acid aminotransferase: H5J24_11515, ilvE.
- 4-Methyl-2-oxopentanoate => 3-Methylbutanoyl-CoA. 4-Methyl-2-oxopentanoate + CoA + NAD+ <=> 3-Methylbutanoyl-CoA + CO2 + NADH + H+ (R01651, EC 1.2.1.25). Catalysed by dihydrolipoyl dehydrogenase: lpdA; 2-oxoisovalerate dehydrogenase E1 component: H5J24_14500.
- 2-(2'-Methylthio)ethylmalic acid <=> 3-(2'-Methylthio)ethylmalic acid (R08620, EC 4.2.1.170). Catalysed by 3-isopropylmalate/(R)-2-methylmalate dehydratase large subunit: leuC.
- Links 2-Oxo-5-methylthiopentanoic acid and Homomethionine. 2-Oxo-5-methylthiopentanoic acid + L-Amino acid <=> Homomethionine + 2-Oxo acid (R08622, EC 2.6.1.-). Catalysed by branched-chain amino acid aminotransferase: H5J24_11515, ilvE.
- 2-(3'-Methylthio)propylmalic acid <=> 3-(3'-Methylthio)propylmalic acid (R08624, EC 4.2.1.170). Catalysed by 3-isopropylmalate/(R)-2-methylmalate dehydratase large subunit: leuC.
- Links 2-Oxo-6-methylthiohexanoic acid and Dihomomethionine. 2-Oxo-6-methylthiohexanoic acid + L-Amino acid <=> Dihomomethionine + 2-Oxo acid (R08626, EC 2.6.1.-). Catalysed by branched-chain amino acid aminotransferase: H5J24_11515, ilvE.
- 2-(4'-Methylthio)butylmalic acid <=> 3-(4'-Methylthio)butylmalic acid (R08628, EC 4.2.1.170). Catalysed by 3-isopropylmalate/(R)-2-methylmalate dehydratase large subunit: leuC.
- 2-(5'-Methylthio)pentylmalic acid <=> 3-(5'-Methylthio)pentylmalic acid (R08634, EC 4.2.1.170). Catalysed by 3-isopropylmalate/(R)-2-methylmalate dehydratase large subunit: leuC.
- 2-(6'-Methylthio)hexylmalic acid <=> 3-(6'-Methylthio)hexylmalic acid (R08641, EC 4.2.1.170). Catalysed by 3-isopropylmalate/(R)-2-methylmalate dehydratase large subunit: leuC.
- 2-(7'-Methylthio)heptylmalic acid <=> 3-(7'-Methylthio)heptylmalic acid (R08645, EC 4.2.1.170). Catalysed by 3-isopropylmalate/(R)-2-methylmalate dehydratase large subunit: leuC.

Name of this pathway: 2-Oxocarboxylic acid metabolism - Chryseobacterium capnotolerans
KEGG pathway ccao01210
Class: Pathway map

2-Oxocarboxylic acids, also called 2-oxo acids and alpha-keto acids, are the most elementary set of metabolites that includes pyruvate (2-oxopropanoate), 2-oxobutanoate, oxaloacetate (2-oxosuccinate) and 2-oxoglutarate. This diagram illustrates the architecture of chain extension and modification reaction modules for 2-oxocarboxylic acids. The chain extension module RM001 is a tricarboxylic pathway where acetyl-CoA derived carbon is used to extend the chain length by one. The chain modification modules RM002 (including RM032) and RM033, together with a reductive amination step (RC00006 or RC00036), generate basic and branched-chain amino acids, respectively. The modification module RM030 is used in the biosynthesis of glucosinolates, a class of plant secondary metabolites, for conversion to oxime followed by addition of thio-glucose moiety. Furthermore, the chain extension from 2-oxoadipate to 2-oxosuberate is followed by coenzyme B biosynthesis in methonogenic archaea.

Modules complete in this genome:
- Valine/isoleucine biosynthesis, pyruvate => valine / 2-oxobutanoate => isoleucine (M00019)
- Citrate cycle, first carbon oxidation, oxaloacetate => 2-oxoglutarate (M00010)
- Citrate cycle, second carbon oxidation, 2-oxoglutarate => oxaloacetate (M00011)
- Leucine biosynthesis, 2-oxoisovalerate => 2-oxoisocaproate (M00432)
- Pyruvate oxidation, pyruvate => acetyl-CoA (M00307)

Related pathways:
- Citrate cycle (TCA cycle); Arginine biosynthesis; Alanine, aspartate and glutamate metabolism; Glycine, serine and threonine metabolism; Cysteine and methionine metabolism; Valine, leucine and isoleucine biosynthesis; Lysine biosynthesis; Lysine degradation; Pyruvate metabolism; Propanoate metabolism; Methane metabolism
